ModelinRefCondition_fprica (SystemsBioinformatics/cbmpy): Galactolipids metabolism
Organism: an organism or community that the file does not name
23 reactions.
The model file names no subsystems; reactions are grouped by the subsystem or pathway that their identifiers have in BiGG, VMH, KEGG or MetaCyc, so a group may be only a fragment of its pathway.

- H2O + 1,2-dioctadec-6-9-12-trienoyl-sn-glycerol 3-phosphate => Phosphate + 1,2-Diacyl-sn-glycerol (dioctadec-6-9-12-trienoyl, n-C18_3) in the cytosol. Phosphatidate phosphatase (n-C18_3), no gene assigned.
- UDPgalactose + 1,2-Diacyl-sn-glycerol (dioctadec-6-9-12-trienoyl, n-C18_3) => H+ + UDP + 1,2-Diacyl-3-beta-D-galactosyl-sn-glycerol (n-C18_3) in the cytosol. UDPgalactose_1,2-diacylglycerol 3-beta-D-galactosyltransferase (n-C18_3), no gene assigned.
- UDPgalactose + 1,2-Diacyl-3-beta-D-galactosyl-sn-glycerol (n-C18_3) => UDP + Digalactosyl-diacylglycerol(n-C18_3) in the cytosol. digalactosyldiacylglycerol synthase (n-C18_3), no gene assigned.
- H2O + 1,2-dioctadec-9-enoyl-sn-glycerol 3-phosphate => Phosphate + 1,2-Diacyl-sn-glycerol (dioctadec-9-enoyl, n-C18_1) in the cytosol. Phosphatidate phosphatase (n-C18_1), no gene assigned.
- UDPgalactose + 1,2-Diacyl-sn-glycerol (dioctadec-9-enoyl, n-C18_1) => H+ + UDP + 1,2-Diacyl-3-beta-D-galactosyl-sn-glycerol (n-C18_1) in the cytosol. UDPgalactose_1,2-diacylglycerol 3-beta-D-galactosyltransferase (n-C18_1), no gene assigned.
- UDPgalactose + 1,2-Diacyl-3-beta-D-galactosyl-sn-glycerol (n-C18_1) => UDP + Digalactosyl-diacylglycerol(n-C18_1) in the cytosol. digalactosyldiacylglycerol synthase (n-C18_1), no gene assigned.
- H2O + 1,2-dioctadec-6-9-12-15-tetraenoyl-sn-glycerol 3-phosphate => Phosphate + 1,2-Diacyl-sn-glycerol (dioctadec-6-9-12-15-tetraenoyl, n-C18_4) in the cytosol. Phosphatidate phosphatase (n-C18_4), no gene assigned.
- UDPgalactose + 1,2-Diacyl-sn-glycerol (dioctadec-6-9-12-15-tetraenoyl, n-C18_4) => H+ + UDP + 1,2-Diacyl-3-beta-D-galactosyl-sn-glycerol (n-C18_4) in the cytosol. UDPgalactose_1,2-diacylglycerol 3-beta-D-galactosyltransferase (n-C18_4), no gene assigned.
- UDPgalactose + 1,2-Diacyl-3-beta-D-galactosyl-sn-glycerol (n-C18_4) => UDP + Digalactosyl-diacylglycerol(n-C18_4) in the cytosol. digalactosyldiacylglycerol synthase (n-C18_4), no gene assigned.
- H2O + 1,2-dioctadec-9-12-dienoyl-sn-glycerol 3-phosphate => Phosphate + 1,2-Diacyl-sn-glycerol (dioctadec-9-12-dienoyl, n-C18_2) in the cytosol. Phosphatidate phosphatase (n-C18_2), no gene assigned.
- UDPgalactose + 1,2-Diacyl-sn-glycerol (dioctadec-9-12-dienoyl, n-C18_2) => H+ + UDP + 1,2-Diacyl-3-beta-D-galactosyl-sn-glycerol (n-C18_2) in the cytosol. UDPgalactose_1,2-diacylglycerol 3-beta-D-galactosyltransferase (n-C18_2), no gene assigned.
- UDPgalactose + 1,2-Diacyl-3-beta-D-galactosyl-sn-glycerol (n-C18_2) => UDP + Digalactosyl-diacylglycerol(n-C18_2) in the cytosol. digalactosyldiacylglycerol synthase (n-C18_2), no gene assigned.
- UDPgalactose + 1,2-Diacyl-sn-glycerol (dihexadecanoyl, n-C16_0) => H+ + 1,2-Diacyl-3-beta-D-galactosyl-sn-glycerol (n-C16) + UDP in the cytosol. UDPgalactose_1,2-diacylglycerol 3-beta-D-galactosyltransferase (n-C16_0), no gene assigned.
- UDPgalactose + 1,2-Diacyl-3-beta-D-galactosyl-sn-glycerol (n-C16) => Digalactosyl-diacylglycerol(n-C16) + UDP in the cytosol. digalactosyldiacylglycerol synthase (n-C16_0), no gene assigned.
- UDPgalactose + 1,2-Diacyl-sn-glycerol (dihexadec-9-enoyl, n-C16_1) => H+ + UDP + 1,2-Diacyl-3-beta-D-galactosyl-sn-glycerol (n-C16_1) in the cytosol. UDPgalactose_1,2-diacylglycerol 3-beta-D-galactosyltransferase (n-C16_1), no gene assigned.
- UDPgalactose + 1,2-Diacyl-3-beta-D-galactosyl-sn-glycerol (n-C16_1) => UDP + Digalactosyl-diacylglycerol(n-C16_1) in the cytosol. digalactosyldiacylglycerol synthase (n-C16_1), no gene assigned.
- UDPgalactose + 1,2-Diacyl-sn-glycerol (dioctadec-11-enoyl, n-C18_1) => H+ + UDP + 1,2-Diacyl-3-beta-D-galactosyl-sn-glycerol (n-C18_1) in the cytosol. UDPgalactose_1,2-diacylglycerol 3-beta-D-galactosyltransferase (n-C18_1), no gene assigned.
- UDPgalactose + 1,2-Diacyl-3-beta-D-galactosyl-sn-glycerol (n-C18_1) => UDP + Digalactosyl-diacylglycerol(n-C18_1) in the cytosol. digalactosyldiacylglycerol synthase (n-C18_1), no gene assigned.
- UDPgalactose + 1,2-Diacyl-sn-glycerol (dioctadecanoyl, n-C18_0) => H+ + UDP + 1,2-Diacyl-3-beta-D-galactosyl-sn-glycerol (n-C18_0) in the cytosol. UDPgalactose_1,2-diacylglycerol 3-beta-D-galactosyltransferase (n-C18_0), no gene assigned.
- UDPgalactose + 1,2-Diacyl-3-beta-D-galactosyl-sn-glycerol (n-C18_0) => UDP + Digalactosyl-diacylglycerol(n-C18_0) in the cytosol. digalactosyldiacylglycerol synthase (n-C18_0), no gene assigned.
- H2O + 1,2-dioctadec-9-12-15-trienoyl-sn-glycerol 3-phosphate => Phosphate + 1,2-Diacyl-sn-glycerol (dioctadec-9-12-15-trienoyl, n-C18_3) in the cytosol. Phosphatidate phosphatase (n-C18_3), no gene assigned.
- UDPgalactose + 1,2-Diacyl-sn-glycerol (dioctadec-9-12-15-trienoyl, n-C18_3) => H+ + UDP + 1,2-Diacyl-3-beta-D-galactosyl-sn-glycerol (n-C18_3) in the cytosol. UDPgalactose_1,2-diacylglycerol 3-beta-D-galactosyltransferase (n-C18_3), no gene assigned.
- UDPgalactose + 1,2-Diacyl-3-beta-D-galactosyl-sn-glycerol (n-C18_3) => UDP + Digalactosyl-diacylglycerol(n-C18_3) in the cytosol. digalactosyldiacylglycerol synthase (n-C18_3), no gene assigned.